One subsystem of Andres (Talon-Jost/SynCom), a genome-scale metabolic model of an organism or community that the file does not name: 33 reactions and 5 genes.

- ATP + CoA + Butyrate -> PPi + H+ + AMP + Butyryl-CoA in the cytosol. Butanoate:CoA ligase (AMP-forming) (EC 6.2.1.3), encoded by gnl_DSMZ_unitig_0_quiver_consensus_3200476_3202149 or gnl_DSMZ_unitig_0_quiver_consensus_4565180_4563591 or gnl_DSMZ_unitig_0_quiver_consensus_5015478_5013751 or gnl_DSMZ_unitig_0_quiver_consensus_5258049_5256388 or gnl_DSMZ_unitig_0_quiver_consensus_5260070_5258406.
- ATP + CoA + Palmitate -> PPi + H+ + AMP + Palmitoyl-CoA in the cytosol. Palmitate:CoA ligase (AMP-forming) (EC 6.2.1.3), encoded by gnl_DSMZ_unitig_0_quiver_consensus_3200476_3202149 or gnl_DSMZ_unitig_0_quiver_consensus_4565180_4563591 or gnl_DSMZ_unitig_0_quiver_consensus_5015478_5013751 or gnl_DSMZ_unitig_0_quiver_consensus_5258049_5256388 or gnl_DSMZ_unitig_0_quiver_consensus_5260070_5258406.
- ATP + CoA + fa1 -> PPi + AMP + fa1coa in the cytosol. FACOAL140(ISO) (EC 6.2.1.3), encoded by gnl_DSMZ_unitig_0_quiver_consensus_3200476_3202149 or gnl_DSMZ_unitig_0_quiver_consensus_4565180_4563591 or gnl_DSMZ_unitig_0_quiver_consensus_5015478_5013751 or gnl_DSMZ_unitig_0_quiver_consensus_5258049_5256388 or gnl_DSMZ_unitig_0_quiver_consensus_5260070_5258406.
- ATP + CoA + fa4 -> PPi + AMP + fa4coa in the cytosol. FACOAL150(anteiso) (EC 6.2.1.3), encoded by gnl_DSMZ_unitig_0_quiver_consensus_3200476_3202149 or gnl_DSMZ_unitig_0_quiver_consensus_4565180_4563591 or gnl_DSMZ_unitig_0_quiver_consensus_5015478_5013751 or gnl_DSMZ_unitig_0_quiver_consensus_5258049_5256388 or gnl_DSMZ_unitig_0_quiver_consensus_5260070_5258406.
- ATP + CoA + fa3 -> PPi + AMP + fa3coa in the cytosol. FACOAL150(ISO) (EC 6.2.1.3), encoded by gnl_DSMZ_unitig_0_quiver_consensus_3200476_3202149 or gnl_DSMZ_unitig_0_quiver_consensus_4565180_4563591 or gnl_DSMZ_unitig_0_quiver_consensus_5015478_5013751 or gnl_DSMZ_unitig_0_quiver_consensus_5258049_5256388 or gnl_DSMZ_unitig_0_quiver_consensus_5260070_5258406.
- ATP + CoA + fa6 -> PPi + AMP + fa6coa in the cytosol. FACOAL160(ISO) (EC 6.2.1.3), encoded by gnl_DSMZ_unitig_0_quiver_consensus_3200476_3202149 or gnl_DSMZ_unitig_0_quiver_consensus_4565180_4563591 or gnl_DSMZ_unitig_0_quiver_consensus_5015478_5013751 or gnl_DSMZ_unitig_0_quiver_consensus_5258049_5256388 or gnl_DSMZ_unitig_0_quiver_consensus_5260070_5258406.
- ATP + CoA + fa12 -> PPi + AMP + fa12coa in the cytosol. FACOAL170(anteiso) (EC 6.2.1.3), encoded by gnl_DSMZ_unitig_0_quiver_consensus_3200476_3202149 or gnl_DSMZ_unitig_0_quiver_consensus_4565180_4563591 or gnl_DSMZ_unitig_0_quiver_consensus_5015478_5013751 or gnl_DSMZ_unitig_0_quiver_consensus_5258049_5256388 or gnl_DSMZ_unitig_0_quiver_consensus_5260070_5258406.
- ATP + CoA + fa11 -> PPi + AMP + fa11coa in the cytosol. FACOAL170(ISO) (EC 6.2.1.3), encoded by gnl_DSMZ_unitig_0_quiver_consensus_3200476_3202149 or gnl_DSMZ_unitig_0_quiver_consensus_4565180_4563591 or gnl_DSMZ_unitig_0_quiver_consensus_5015478_5013751 or gnl_DSMZ_unitig_0_quiver_consensus_5258049_5256388 or gnl_DSMZ_unitig_0_quiver_consensus_5260070_5258406.
- ATP + CoA + Myristic acid -> PPi + H+ + AMP + Myristoyl-CoA in the cytosol. acyl-coenzyme A ligase (EC 6.2.1.3), encoded by gnl_DSMZ_unitig_0_quiver_consensus_3200476_3202149 or gnl_DSMZ_unitig_0_quiver_consensus_4565180_4563591 or gnl_DSMZ_unitig_0_quiver_consensus_5015478_5013751 or gnl_DSMZ_unitig_0_quiver_consensus_5258049_5256388 or gnl_DSMZ_unitig_0_quiver_consensus_5260070_5258406.
- ATP [cytosol] + CoA [cytosol] + H+ [extracellular space] + Decanoate [extracellular space] -> PPi [cytosol] + 2 H+ [cytosol] + AMP [cytosol] + Decanoyl-CoA [cytosol]. fatty-acid-CoA ligase (decanoate transport via vectoral Co-A coupling) (EC 6.2.1.3), encoded by gnl_DSMZ_unitig_0_quiver_consensus_3200476_3202149 or gnl_DSMZ_unitig_0_quiver_consensus_4565180_4563591 or gnl_DSMZ_unitig_0_quiver_consensus_5015478_5013751 or gnl_DSMZ_unitig_0_quiver_consensus_5258049_5256388 or gnl_DSMZ_unitig_0_quiver_consensus_5260070_5258406.
- ATP [cytosol] + CoA [cytosol] + H+ [extracellular space] + ddca [extracellular space] -> PPi [cytosol] + 2 H+ [cytosol] + AMP [cytosol] + Lauroyl-CoA [cytosol]. fatty-acid-CoA ligase (dodecanoate transport via vectoral Co-A coupling) (EC 6.2.1.3), encoded by gnl_DSMZ_unitig_0_quiver_consensus_3200476_3202149 or gnl_DSMZ_unitig_0_quiver_consensus_4565180_4563591 or gnl_DSMZ_unitig_0_quiver_consensus_5015478_5013751 or gnl_DSMZ_unitig_0_quiver_consensus_5258049_5256388 or gnl_DSMZ_unitig_0_quiver_consensus_5260070_5258406.
- ATP [cytosol] + CoA [cytosol] + H+ [extracellular space] + Myristic acid [extracellular space] -> PPi [cytosol] + 2 H+ [cytosol] + AMP [cytosol] + Myristoyl-CoA [cytosol]. fatty-acid-CoA ligase (tetradecanoate transport via vectoral Co-A coupling) (EC 6.2.1.3), encoded by gnl_DSMZ_unitig_0_quiver_consensus_3200476_3202149 or gnl_DSMZ_unitig_0_quiver_consensus_4565180_4563591 or gnl_DSMZ_unitig_0_quiver_consensus_5015478_5013751 or gnl_DSMZ_unitig_0_quiver_consensus_5258049_5256388 or gnl_DSMZ_unitig_0_quiver_consensus_5260070_5258406.
- ATP [cytosol] + CoA [cytosol] + H+ [extracellular space] + tetradecenoate [extracellular space] -> PPi [cytosol] + H+ [cytosol] + AMP [cytosol] + Tetradecenoyl-CoA [cytosol]. fatty-acid-CoA ligase (tetradecenoate transport via vectoral Co-A coupling) (EC 6.2.1.3), encoded by gnl_DSMZ_unitig_0_quiver_consensus_3200476_3202149 or gnl_DSMZ_unitig_0_quiver_consensus_4565180_4563591 or gnl_DSMZ_unitig_0_quiver_consensus_5015478_5013751 or gnl_DSMZ_unitig_0_quiver_consensus_5258049_5256388 or gnl_DSMZ_unitig_0_quiver_consensus_5260070_5258406.
- ATP [cytosol] + CoA [cytosol] + H+ [extracellular space] + Palmitate [extracellular space] -> PPi [cytosol] + 2 H+ [cytosol] + AMP [cytosol] + Palmitoyl-CoA [cytosol]. fatty-acid-CoA ligase (hexadecanoate transport via vectoral Co-A coupling) (EC 6.2.1.3), encoded by gnl_DSMZ_unitig_0_quiver_consensus_3200476_3202149 or gnl_DSMZ_unitig_0_quiver_consensus_4565180_4563591 or gnl_DSMZ_unitig_0_quiver_consensus_5015478_5013751 or gnl_DSMZ_unitig_0_quiver_consensus_5258049_5256388 or gnl_DSMZ_unitig_0_quiver_consensus_5260070_5258406.
- ATP [cytosol] + CoA [cytosol] + H+ [extracellular space] + hexadecenoate [extracellular space] -> PPi [cytosol] + H+ [cytosol] + AMP [cytosol] + Hexadecenoyl-CoA [cytosol]. fatty-acid-CoA ligase (hexadecenoate transport via vectoral Co-A coupling) (EC 6.2.1.3), encoded by gnl_DSMZ_unitig_0_quiver_consensus_3200476_3202149 or gnl_DSMZ_unitig_0_quiver_consensus_4565180_4563591 or gnl_DSMZ_unitig_0_quiver_consensus_5015478_5013751 or gnl_DSMZ_unitig_0_quiver_consensus_5258049_5256388 or gnl_DSMZ_unitig_0_quiver_consensus_5260070_5258406.
- ATP [cytosol] + CoA [cytosol] + H+ [extracellular space] + ocdca [extracellular space] -> PPi [cytosol] + 2 H+ [cytosol] + AMP [cytosol] + strcoa [cytosol]. fatty-acid-CoA ligase (octadecanoate transport via vectoral Co-A coupling) (EC 6.2.1.3), encoded by gnl_DSMZ_unitig_0_quiver_consensus_3200476_3202149 or gnl_DSMZ_unitig_0_quiver_consensus_4565180_4563591 or gnl_DSMZ_unitig_0_quiver_consensus_5015478_5013751 or gnl_DSMZ_unitig_0_quiver_consensus_5258049_5256388 or gnl_DSMZ_unitig_0_quiver_consensus_5260070_5258406.
- ATP [cytosol] + CoA [cytosol] + H+ [extracellular space] + octadecenoate [extracellular space] -> PPi [cytosol] + H+ [cytosol] + AMP [cytosol] + Octadecenoyl-CoA [cytosol]. fatty-acid-CoA ligase (octadecenoate transport via vectoral Co-A coupling) (EC 6.2.1.3), encoded by gnl_DSMZ_unitig_0_quiver_consensus_3200476_3202149 or gnl_DSMZ_unitig_0_quiver_consensus_4565180_4563591 or gnl_DSMZ_unitig_0_quiver_consensus_5015478_5013751 or gnl_DSMZ_unitig_0_quiver_consensus_5258049_5256388 or gnl_DSMZ_unitig_0_quiver_consensus_5260070_5258406.
- ATP [cytosol] + CoA [cytosol] + H+ [extracellular space] + Hexanoate [extracellular space] -> PPi [cytosol] + 2 H+ [cytosol] + AMP [cytosol] + Hexanoyl-CoA [cytosol]. fatty-acid-CoA ligase (hexanoate transport via vectoral Co-A coupling) (EC 6.2.1.3), encoded by gnl_DSMZ_unitig_0_quiver_consensus_3200476_3202149 or gnl_DSMZ_unitig_0_quiver_consensus_4565180_4563591 or gnl_DSMZ_unitig_0_quiver_consensus_5015478_5013751 or gnl_DSMZ_unitig_0_quiver_consensus_5258049_5256388 or gnl_DSMZ_unitig_0_quiver_consensus_5260070_5258406.
- ATP [cytosol] + CoA [cytosol] + H+ [extracellular space] + octanoate [extracellular space] -> PPi [cytosol] + 2 H+ [cytosol] + AMP [cytosol] + Octanoyl-CoA [cytosol]. fatty-acid-CoA ligase (octanoate transport via vectoral Co-A coupling) (EC 6.2.1.3), encoded by gnl_DSMZ_unitig_0_quiver_consensus_3200476_3202149 or gnl_DSMZ_unitig_0_quiver_consensus_4565180_4563591 or gnl_DSMZ_unitig_0_quiver_consensus_5015478_5013751 or gnl_DSMZ_unitig_0_quiver_consensus_5258049_5256388 or gnl_DSMZ_unitig_0_quiver_consensus_5260070_5258406.
- ATP + CoA + octanoate -> PPi + H+ + AMP + Octanoyl-CoA in the cytosol. octanoyl-CoA ligase (EC 6.2.1.3), encoded by gnl_DSMZ_unitig_0_quiver_consensus_3200476_3202149 or gnl_DSMZ_unitig_0_quiver_consensus_4565180_4563591 or gnl_DSMZ_unitig_0_quiver_consensus_5015478_5013751 or gnl_DSMZ_unitig_0_quiver_consensus_5258049_5256388 or gnl_DSMZ_unitig_0_quiver_consensus_5260070_5258406.
- ATP + CoA + octadecynoate -> PPi + AMP + Octadecynoyl-CoA in the cytosol. fatty-acid--CoA ligase (octadecynoate) (EC 6.2.1.3), encoded by gnl_DSMZ_unitig_0_quiver_consensus_3200476_3202149 or gnl_DSMZ_unitig_0_quiver_consensus_4565180_4563591 or gnl_DSMZ_unitig_0_quiver_consensus_5015478_5013751 or gnl_DSMZ_unitig_0_quiver_consensus_5258049_5256388 or gnl_DSMZ_unitig_0_quiver_consensus_5260070_5258406.
- ATP + CoA + ocdca -> PPi + H+ + AMP + strcoa in the cytosol. acyl-coenzyme A ligase (EC 6.2.1.3), encoded by gnl_DSMZ_unitig_0_quiver_consensus_3200476_3202149 or gnl_DSMZ_unitig_0_quiver_consensus_4565180_4563591 or gnl_DSMZ_unitig_0_quiver_consensus_5015478_5013751 or gnl_DSMZ_unitig_0_quiver_consensus_5258049_5256388 or gnl_DSMZ_unitig_0_quiver_consensus_5260070_5258406.
- ATP + CoA + ddca -> PPi + H+ + AMP + Lauroyl-CoA in the cytosol. acyl-coenzyme A ligase (EC 6.2.1.3), encoded by gnl_DSMZ_unitig_0_quiver_consensus_3200476_3202149 or gnl_DSMZ_unitig_0_quiver_consensus_4565180_4563591 or gnl_DSMZ_unitig_0_quiver_consensus_5015478_5013751 or gnl_DSMZ_unitig_0_quiver_consensus_5258049_5256388 or gnl_DSMZ_unitig_0_quiver_consensus_5260070_5258406.
- ATP + CoA + Decanoate -> PPi + H+ + AMP + Decanoyl-CoA in the cytosol. fatty-acid--CoA ligase (decanoate), peroxisomal (EC 6.2.1.3), encoded by gnl_DSMZ_unitig_0_quiver_consensus_3200476_3202149 or gnl_DSMZ_unitig_0_quiver_consensus_4565180_4563591 or gnl_DSMZ_unitig_0_quiver_consensus_5015478_5013751 or gnl_DSMZ_unitig_0_quiver_consensus_5258049_5256388 or gnl_DSMZ_unitig_0_quiver_consensus_5260070_5258406.
- ATP + CoA + Fatty acid (Iso-C16:1) <-> PPi + H+ + AMP + Iso-C16:1 CoA in the cytosol. fatty-acid--CoA ligase (Iso-C16:1) (EC 6.2.1.3), encoded by gnl_DSMZ_unitig_0_quiver_consensus_3200476_3202149 or gnl_DSMZ_unitig_0_quiver_consensus_4565180_4563591 or gnl_DSMZ_unitig_0_quiver_consensus_5015478_5013751 or gnl_DSMZ_unitig_0_quiver_consensus_5258049_5256388 or gnl_DSMZ_unitig_0_quiver_consensus_5260070_5258406.
- ATP + CoA + Fatty acid (Anteiso-C17:1) <-> PPi + H+ + AMP + Anteiso-C17:1 CoA in the cytosol. fatty-acid--CoA ligase (anteiso-C17:1) (EC 6.2.1.3), encoded by gnl_DSMZ_unitig_0_quiver_consensus_3200476_3202149 or gnl_DSMZ_unitig_0_quiver_consensus_4565180_4563591 or gnl_DSMZ_unitig_0_quiver_consensus_5015478_5013751 or gnl_DSMZ_unitig_0_quiver_consensus_5258049_5256388 or gnl_DSMZ_unitig_0_quiver_consensus_5260070_5258406.
- ATP + CoA + Fatty acid (Iso-C17:1) <-> PPi + H+ + AMP + Iso-C17:1 CoA in the cytosol. fatty-acid--CoA ligase (Iso-C17:1) (EC 6.2.1.3), encoded by gnl_DSMZ_unitig_0_quiver_consensus_3200476_3202149 or gnl_DSMZ_unitig_0_quiver_consensus_4565180_4563591 or gnl_DSMZ_unitig_0_quiver_consensus_5015478_5013751 or gnl_DSMZ_unitig_0_quiver_consensus_5258049_5256388 or gnl_DSMZ_unitig_0_quiver_consensus_5260070_5258406.
- ATP + CoA + fa1 -> PPi + AMP + Iso-C14:0 CoA in the cytosol. fatty-acid--CoA ligase (Iso-C14:0) (EC 6.2.1.3), encoded by gnl_DSMZ_unitig_0_quiver_consensus_3200476_3202149 or gnl_DSMZ_unitig_0_quiver_consensus_4565180_4563591 or gnl_DSMZ_unitig_0_quiver_consensus_5015478_5013751 or gnl_DSMZ_unitig_0_quiver_consensus_5258049_5256388 or gnl_DSMZ_unitig_0_quiver_consensus_5260070_5258406.
- ATP + CoA + fa4 -> PPi + AMP + Anteiso-C15:0 CoA in the cytosol. fatty-acid--CoA ligase (anteiso-C15:0) (EC 6.2.1.3), encoded by gnl_DSMZ_unitig_0_quiver_consensus_3200476_3202149 or gnl_DSMZ_unitig_0_quiver_consensus_4565180_4563591 or gnl_DSMZ_unitig_0_quiver_consensus_5015478_5013751 or gnl_DSMZ_unitig_0_quiver_consensus_5258049_5256388 or gnl_DSMZ_unitig_0_quiver_consensus_5260070_5258406.
- ATP + CoA + fa3 -> PPi + AMP + Iso-C15:0 CoA in the cytosol. fatty-acid--CoA ligase (Iso-C15:0) (EC 6.2.1.3), encoded by gnl_DSMZ_unitig_0_quiver_consensus_3200476_3202149 or gnl_DSMZ_unitig_0_quiver_consensus_4565180_4563591 or gnl_DSMZ_unitig_0_quiver_consensus_5015478_5013751 or gnl_DSMZ_unitig_0_quiver_consensus_5258049_5256388 or gnl_DSMZ_unitig_0_quiver_consensus_5260070_5258406.
- ATP + CoA + fa6 -> PPi + AMP + Iso-C16:0 CoA in the cytosol. fatty-acid--CoA ligase (Iso-C16:0) (EC 6.2.1.3), encoded by gnl_DSMZ_unitig_0_quiver_consensus_3200476_3202149 or gnl_DSMZ_unitig_0_quiver_consensus_4565180_4563591 or gnl_DSMZ_unitig_0_quiver_consensus_5015478_5013751 or gnl_DSMZ_unitig_0_quiver_consensus_5258049_5256388 or gnl_DSMZ_unitig_0_quiver_consensus_5260070_5258406.
- ATP + CoA + fa11 -> PPi + AMP + Iso-C17:0 CoA in the cytosol. fatty-acid--CoA ligase (Iso-C17:0) (EC 6.2.1.3), encoded by gnl_DSMZ_unitig_0_quiver_consensus_3200476_3202149 or gnl_DSMZ_unitig_0_quiver_consensus_4565180_4563591 or gnl_DSMZ_unitig_0_quiver_consensus_5015478_5013751 or gnl_DSMZ_unitig_0_quiver_consensus_5258049_5256388 or gnl_DSMZ_unitig_0_quiver_consensus_5260070_5258406.
- ATP + CoA + Oleate -> PPi + H+ + AMP + cis-octadec-9-enoyl-coa in the cytosol. acyl coa transferase (c18:1(c9)) (EC 6.2.1.3), encoded by gnl_DSMZ_unitig_0_quiver_consensus_3200476_3202149 or gnl_DSMZ_unitig_0_quiver_consensus_4565180_4563591 or gnl_DSMZ_unitig_0_quiver_consensus_5015478_5013751 or gnl_DSMZ_unitig_0_quiver_consensus_5258049_5256388 or gnl_DSMZ_unitig_0_quiver_consensus_5260070_5258406.

Subsystem: wax esters biosynthesis II